Carbapenem biosynthesis - Micromonospora sp. L5
KEGG pathway mil00332
Organism: Micromonospora sp. L5 (Prokaryotes > Bacteria > Actinomycetota > Micromonospora)
Genes are placed on KEGG's reference pathway by orthology. The organism may not use every step.
Class: Metabolism > Biosynthesis of other secondary metabolites

Carbapenems are broad-spectrum beta-lactam antibiotics, which are often considered as the antibiotics of last resort. A naturally occurring carbapenem, thienamycin, was first discovered in Streptomyces cattleya. This diagram shows how a simple carbapenem, carbapenem-3-carboxylate, is synthesized from malonyl-CoA and pyrroline-5-carboxylate. For structurally complex carbapenems, such as thienamycin, olivanic acid, epi-thienamycin and carbapenems of the OA-6129 group, uncertainty remains about the mechanism and timing for the inversion of the C-5 carbapenam bridgehead, the desaturation of the C-2/C-3 bond and the attachment of the C-2 and C-6 side chains.

Reactions
* L-Glutamate => L-Glutamyl 5-phosphate. ATP + L-Glutamate <=> ADP + L-Glutamyl 5-phosphate (R00239, EC 2.7.2.11). Catalysed by glutamate 5-kinase: ML5_2922.
* L-Glutamyl 5-phosphate => L-Glutamate 5-semialdehyde. L-Glutamate 5-semialdehyde + Orthophosphate + NADP+ <=> L-Glutamyl 5-phosphate + NADPH + H+ (R03313, EC 1.2.1.41). Catalysed by glutamate-5-semialdehyde dehydrogenase: ML5_2921.
